Lactobacillus johnsonii strain UMNLJ21 (Tjmoutinho/Lactobacillus): Histidine metabolism
Organism: Lactobacillus johnsonii
4 reactions and 4 genes.
The model file names no subsystems; reactions are grouped by the subsystem or pathway that their identifiers have in BiGG, VMH, KEGG or MetaCyc, so a group may be only a fragment of its pathway.

- H2O + Anserine <-> beta-Alanine + 1-Methylhistidine in the cytosol. beta-Alanyl-N(pai)-methyl-L-histidine hydrolase (EC 3.4.13.20, 3.4.13.5), encoded by 33959_._307_._peg_._1461.
- H2O + N-Formyl-L-aspartate <-> L-Aspartate + Formate in the cytosol. N-Formyl-L-aspartate amidohydrolase (EC 3.5.1.15, 3.5.1.8), encoded by 33959_._307_._peg_._1066.
- H+ + L-Histidine <-> CO2 + Histamine in the cytosol. L-histidine carboxy-lyase (histamine-forming) (EC 4.1.1.22, 4.1.1.28), encoded by 33959_._307_._peg_._1065.
- L-Glutamate + 5-Formiminotetrahydrofolate <-> Tetrahydrofolate + N-Formimino-L-glutamate in the cytosol. 5-Formiminotetrahydrofolate:L-glutamate N-formiminotransferase (EC 2.1.2.5), encoded by 33959_._307_._peg_._1221.